Pentose phosphate pathway in Lactiplantibacillus plantarum
Subsystem of Lactobacillus plantarum strain FlyG11.1.6 (Tjmoutinho/Lactobacillus), a genome-scale metabolic model of Lactiplantibacillus plantarum. It holds 16 reactions and 22 genes.
The model file names no subsystems; reactions are grouped by the subsystem or pathway that their identifiers have in BiGG, VMH, KEGG or MetaCyc, so a group may be only a fragment of its pathway.

1. beta-D-Glucose:NAD+ 1-oxoreductase (rxn01108_c), EC 1.1.1.118, 1.1.1.47
   NAD + beta-D-Glucose <-> NADH + H+ + Gluconolactone  (cytosol)
   Genes: 1590_._613_._peg_._3332 or 1590_._613_._peg_._3332

2. beta-D-Glucose:NADP+ 1-oxoreductase (rxn01109_c), EC 1.1.1.119, 1.1.1.47
   NADP + beta-D-Glucose <-> NADPH + H+ + Gluconolactone  (cytosol)
   Genes: 1590_._613_._peg_._3332 or 1590_._613_._peg_._3332

3. ATP:D-ribose 5-phosphotransferase (rxn00772_c), EC 2.7.1.15
   ATP + D-Ribose <-> ADP + H+ + ribose-5-phosphate  (cytosol)
   Genes: 1590_._613_._peg_._1891 or 1590_._613_._peg_._2936

4. ATP:D-ribose-5-phosphate diphosphotransferase (rxn00770_c), EC 2.7.6.1
   ATP + ribose-5-phosphate <-> AMP + H+ + PRPP  (cytosol)
   Genes: 1590_._613_._peg_._1484 or 1590_._613_._peg_._2075

5. Sedoheptulose-7-phosphate:D-glyceraldehyde-3-phosphate glycolaldehyde transferase (rxn01200_c), EC 2.2.1.1
   Glyceraldehyde3-phosphate + Sedoheptulose7-phosphate <-> ribose-5-phosphate + D-Xylulose5-phosphate  (cytosol)
   Genes: 1590_._613_._peg_._1031 or 1590_._613_._peg_._1312 or 1590_._613_._peg_._49

6. D-Ribose 1,5-phosphomutase (rxn00778_c), EC 5.4.2.2, 5.4.2.7
   Ribose 1-phosphate <-> ribose-5-phosphate  (cytosol)
   Genes: 1590_._613_._peg_._2988 or 1590_._613_._peg_._3017

7. D-Ribulose-5-phosphate 3-epimerase (rxn01116_c), EC 5.1.3.1
   D-Ribulose5-phosphate <-> D-Xylulose5-phosphate  (cytosol)
   Genes: 1590_._613_._peg_._412 or 1590_._613_._peg_._2179

8. D-Xylulose 5-phosphate D-glyceraldehyde-3-phosphate-lyase (adding phosphate; acetyl-phosphate-forming) (rxn01187_c), EC 4.1.2.22, 4.1.2.9
   Phosphate + D-Xylulose5-phosphate -> H2O + Glyceraldehyde3-phosphate + Acetylphosphate  (cytosol)
   Genes: 1590_._613_._peg_._3188 or 1590_._613_._peg_._37

9. 2-dehydro-3-deoxy-D-gluconate-6-phosphate D-glyceraldehyde-3-phosphate-lyase (rxn03884_c), EC 4.1.2.-, 4.1.2.14
   2-Keto-3-deoxy-6-phosphogluconate <-> Pyruvate + Glyceraldehyde3-phosphate  (cytosol)
   Genes: 1590_._613_._peg_._1077 and 1590_._613_._peg_._1077

10. sedoheptulose-7-phosphate:D-glyceraldehyde-3-phosphate glyceronetransferase (rxn01333_c), EC 2.2.1.2
   Glyceraldehyde3-phosphate + Sedoheptulose7-phosphate <-> D-fructose-6-phosphate + D-Erythrose4-phosphate  (cytosol)
   Genes: 1590_._613_._peg_._48

11. ATP:2-dehydro-3-deoxy-D-gluconate 6-phosphotransferase (rxn01123_c), EC 2.7.1.178, 2.7.1.45
   ATP + 2-keto-3-deoxygluconate <-> ADP + H+ + 2-Keto-3-deoxy-6-phosphogluconate  (cytosol)
   Genes: 1590_._613_._peg_._1790

12. Deoxyribokinase (rxn01987_c), EC 2.7.1.15
   ADP + H+ + deoxyribose-5-phosphate <-> ATP + Thyminose  (cytosol)
   Genes: 1590_._613_._peg_._1891 or 1590_._613_._peg_._2936

13. ATP:D-Gluconate 6-phosphotransferase (rxn01275_c), EC 2.7.1.12
   ATP + GLCN <-> ADP + H+ + 6-Phospho-D-gluconate  (cytosol)
   Genes: 1590_._613_._peg_._1983 or 1590_._613_._peg_._1983

14. 6-Phospho-D-gluconate:NADP+ 2-oxidoreductase (decarboxylating) (rxn01115_c), EC 1.1.1.351, 1.1.1.44
   NADP + 6-Phospho-D-gluconate -> NADPH + CO2 + D-Ribulose5-phosphate  (cytosol)
   Genes: 1590_._613_._peg_._1982 or 1590_._613_._peg_._491

15. beta-D-Glucose-6-phosphate:NADP+ 1-oxoreductase (rxn01975_c), EC 1.1.1.49
   NADP + beta-D-Glucose 6-phosphate <-> NADPH + H+ + 6-phospho-D-glucono-1-5-lactone  (cytosol)
   Genes: 1590_._613_._peg_._3169

16. 6-Phospho-D-glucono-1,5-lactone lactonohydrolase (rxn01476_c), EC 3.1.1.31
   H2O + 6-phospho-D-glucono-1-5-lactone -> H+ + 6-Phospho-D-gluconate  (cytosol)
   Genes: 1590_._613_._peg_._1532

Genes: 1590_._613_._peg_._3332, 1590_._613_._peg_._1077, 1590_._613_._peg_._1891, 1590_._613_._peg_._2936, 1590_._613_._peg_._1790, 1590_._613_._peg_._412, 1590_._613_._peg_._2179, 1590_._613_._peg_._1532, 1590_._613_._peg_._48, 1590_._613_._peg_._1484, 1590_._613_._peg_._2075, 1590_._613_._peg_._1982, 1590_._613_._peg_._491, 1590_._613_._peg_._3188, 1590_._613_._peg_._37, 1590_._613_._peg_._1031, 1590_._613_._peg_._1312, 1590_._613_._peg_._49, 1590_._613_._peg_._1983, 1590_._613_._peg_._3169, 1590_._613_._peg_._2988, 1590_._613_._peg_._3017